Valine, leucine and isoleucine degradation in Lactococcus lactis subsp. lactis Il1403
Subsystem of Lactococcus lactis subsp. lactis Il1403 SEED model (ModelSEED/ProjectNotebooks), a genome-scale metabolic model of Lactococcus lactis subsp. lactis Il1403. It holds 3 reactions and 1 gene.
The model file names no subsystems; reactions are grouped by the subsystem or pathway that their identifiers have in BiGG, VMH, KEGG or MetaCyc, so a group may be only a fragment of its pathway.

1. L-Valine:2-oxoglutarate aminotransferase (rxn00903), EC 2.6.1.6
   2-Oxoglutarate + L-Valine ⇌ L-Glutamate + 3-Methyl-2-oxobutanoate  (cytosol)
   Genes: peg.1323

2. L-Isoleucine:2-oxoglutarate aminotransferase (rxn01575), EC 2.6.1.42
   2-Oxoglutarate + L-Isoleucine ⇌ L-Glutamate + 3MOP  (cytosol)
   Genes: peg.1323

3. L-Leucine:2-oxoglutarate aminotransferase (rxn00806), EC 2.6.1.6
   2-Oxoglutarate + L-Leucine ⇌ L-Glutamate + 4MOP  (cytosol)
   Genes: peg.1323